Glycolysis / Gluconeogenesis in Lactiplantibacillus plantarum
Subsystem of Lactobacillus plantarum strain Nizo1840 (Tjmoutinho/Lactobacillus), a genome-scale metabolic model of Lactiplantibacillus plantarum. It holds 21 reactions and 39 genes.
The model file names no subsystems; reactions are grouped by the subsystem or pathway that their identifiers have in BiGG, VMH, KEGG or MetaCyc, so a group may be only a fragment of its pathway.

1. ATP:oxaloacetate carboxy-lyase (transphosphorylating;phosphoenolpyruvate-forming), EC 4.1.1.49
   ATP + Oxaloacetate → ADP + CO2 + Phosphoenolpyruvate  (cytosol)
   Genes: 1590_._230_._peg_._782

2. ITP:oxaloacetate carboxy-lyase (adding ITP; phosphoenolpyruvate-forming), EC 4.1.1.32
   Oxaloacetate + ITP ⇌ CO2 + Phosphoenolpyruvate + IDP  (cytosol)
   Genes: 1590_._230_._peg_._1071

3. ATP:pyruvate 2-O-phosphotransferase, EC 2.7.1.40
   ATP + Pyruvate ⇌ ADP + Phosphoenolpyruvate + H+  (cytosol)
   Genes: 1590_._230_._peg_._173

4. 2-phospho-D-glycerate hydro-lyase (phosphoenolpyruvate-forming), EC 4.2.1.11
   2-Phospho-D-glycerate ⇌ H2O + Phosphoenolpyruvate  (cytosol)
   Genes: 1590_._230_._peg_._1635

5. Salicin 6-phosphate glucohydrolase, EC 3.2.1.86
   H2O + Salicin-6P → beta-D-Glucose 6-phosphate + Saligenin  (cytosol)
   Genes: (1590_._230_._peg_._1165 or 1590_._230_._peg_._1166 or 1590_._230_._peg_._1283 or 1590_._230_._peg_._1444 or 1590_._230_._peg_._1844 or 1590_._230_._peg_._2699 or 1590_._230_._peg_._2823 or 1590_._230_._peg_._397) or (1590_._230_._peg_._1165 or 1590_._230_._peg_._1166 or 1590_._230_._peg_._1283 or 1590_._230_._peg_._1444 or 1590_._230_._peg_._1844 or 1590_._230_._peg_._2699 or 1590_._230_._peg_._2823 or 1590_._230_._peg_._397)

6. beta-D-Glucose 6-phosphate ketol-isomerase, EC 5.3.1.9
   beta-D-Glucose 6-phosphate ⇌ D-fructose-6-phosphate  (cytosol)
   Genes: 1590_._230_._peg_._1753

7. ATP:beta-D-glucose 6-phosphotransferase, EC 2.7.1.1, 2.7.1.2
   ATP + beta-D-Glucose ⇌ ADP + H+ + beta-D-Glucose 6-phosphate  (cytosol)
   Genes: 1590_._230_._peg_._1034

8. alpha-D-Glucose 6-phosphate ketol-isomerase, EC 5.1.3.15, 5.3.1.9
   D-glucose-6-phosphate ⇌ beta-D-Glucose 6-phosphate  (cytosol)
   Genes: 1590_._230_._peg_._1753

9. D-Glyceraldehyde-3-phosphate:NAD+ oxidoreductase(phosphorylating), EC 1.2.1.12, 1.2.1.59
   NAD + Phosphate + Glyceraldehyde3-phosphate ⇌ NADH + H+ + 1,3-Bisphospho-D-glycerate  (cytosol)
   Genes: 1590_._230_._peg_._1632 or 1590_._230_._peg_._2646

10. ATP:3-phospho-D-glycerate 1-phosphotransferase, EC 2.7.2.3
   ATP + 3-Phosphoglycerate ⇌ ADP + 1,3-Bisphospho-D-glycerate  (cytosol)
   Genes: 1590_._230_._peg_._1633

11. GTP:oxaloacetate carboxy-lyase (adding GTP;phosphoenolpyruvate-forming), EC 4.1.1.32
   Oxaloacetate + GTP → CO2 + GDP + Phosphoenolpyruvate  (cytosol)
   Genes: 1590_._230_._peg_._1071

12. (S)-Lactate:NAD+ oxidoreductase, EC 1.1.1.27
   NAD + L-Lactate ⇌ NADH + Pyruvate + H+  (cytosol)
   Genes: (1590_._230_._peg_._1547 or 1590_._230_._peg_._1793 or 1590_._230_._peg_._2104 or 1590_._230_._peg_._3013 or 1590_._230_._peg_._663) or (1590_._230_._peg_._1547 or 1590_._230_._peg_._1793 or 1590_._230_._peg_._2104 or 1590_._230_._peg_._3013 or 1590_._230_._peg_._663)

13. pyruvate:thiamin diphosphate acetaldehydetransferase (decarboxylating), EC 1.2.4.1, 2.2.1.6, 4.1.1.1
   Pyruvate + TPP + H+ → CO2 + 2-Hydroxyethyl-ThPP  (cytosol)
   Genes: 1590_._230_._peg_._2028 or (1590_._230_._peg_._2518 and 1590_._230_._peg_._2519)

14. 2-(alpha-Hydroxyethyl)thiamine diphosphate:lipoamide, EC 1.2.4.1
   Lipoamide + 2-Hydroxyethyl-ThPP ⇌ TPP + S-Acetyldihydrolipoamide  (cytosol)
   Genes: 1590_._230_._peg_._2518 and 1590_._230_._peg_._2519

15. acetyl-CoA:enzyme N6-(dihydrolipoyl)lysine S-acetyltransferase, EC 2.3.1.12
   Acetyl-CoA + Dihydrolipoamide ⇌ CoA + S-Acetyldihydrolipoamide  (cytosol)
   Genes: 1590_._230_._peg_._2517

16. D-glyceraldehyde-3-phosphate aldose-ketose-isomerase, EC 5.3.1.1
   Glyceraldehyde3-phosphate ⇌ Glycerone-phosphate  (cytosol)
   Genes: 1590_._230_._peg_._1634

17. Arbutin 6-phosphate glucohydrolase, EC 3.2.1.86
   H2O + Arbutin-6P → Quinol + beta-D-Glucose 6-phosphate  (cytosol)
   Genes: (1590_._230_._peg_._1165 or 1590_._230_._peg_._1166 or 1590_._230_._peg_._1283 or 1590_._230_._peg_._1444 or 1590_._230_._peg_._1844 or 1590_._230_._peg_._2699 or 1590_._230_._peg_._2823 or 1590_._230_._peg_._397) or (1590_._230_._peg_._1165 or 1590_._230_._peg_._1166 or 1590_._230_._peg_._1283 or 1590_._230_._peg_._1444 or 1590_._230_._peg_._1844 or 1590_._230_._peg_._2699 or 1590_._230_._peg_._2823 or 1590_._230_._peg_._397)

18. 2-Phospho-D-glycerate 2,3-phosphomutase, EC 5.4.2.1, 5.4.2.11, 5.4.2.12
   2-Phospho-D-glycerate ⇌ 3-Phosphoglycerate  (cytosol)
   Genes: 1590_._230_._peg_._259 or 1590_._230_._peg_._2608

19. Ethanol:NAD+ oxidoreductase, EC 1.1.1.1, 1.1.1.71
   NAD + Ethanol ⇌ NADH + H+ + Acetaldehyde  (cytosol)
   Genes: (1590_._230_._peg_._1116 or 1590_._230_._peg_._1224 or 1590_._230_._peg_._2291 or 1590_._230_._peg_._2563 or 1590_._230_._peg_._3159) or (1590_._230_._peg_._1116 or 1590_._230_._peg_._1224 or 1590_._230_._peg_._2291 or 1590_._230_._peg_._2563 or 1590_._230_._peg_._3159)

20. alpha-D-Glucose 1-phosphate 1,6-phosphomutase, EC 5.4.2.2, 5.4.2.5
   Glucose-1-phosphate ⇌ D-glucose-6-phosphate  (cytosol)
   Genes: 1590_._230_._peg_._1607 or (1590_._230_._peg_._1418 or 1590_._230_._peg_._3112)

21. D-glucose 1-epimerase, EC 5.1.3.3
   D-Glucose ⇌ beta-D-Glucose  (cytosol)
   Genes: 1590_._230_._peg_._1665 or 1590_._230_._peg_._372